Pathway: Pantothenate and CoA biosynthesis - Chlamydia psittaci GR9
KEGG pathway cpsg00770
Organism: Chlamydia psittaci GR9 (Prokaryotes > Bacteria > Chlamydiota > Chlamydia)
Genes are placed on KEGG's reference pathway by orthology. The organism may not use every step.
Class: Metabolism > Metabolism of cofactors and vitamins

Reactions
* Dephospho-CoA => CoA. ATP + Dephospho-CoA <=> ADP + CoA (R00130, EC 2.7.1.24). Catalysed by dephospho-CoA kinase: coaE (B598_0147).
* CoA + Apo-[acyl-carrier protein] => Acyl-carrier protein + Adenosine 3',5'-bisphosphate. CoA + Apo-[acyl-carrier protein] <=> Adenosine 3',5'-bisphosphate + Acyl-carrier protein (R01625, EC 2.7.8.7). Catalysed by holo-[acyl-carrier protein] synthase: acpS (B598_0515).
